One subsystem of Path2Models BMID000000140287, a genome-scale metabolic model of Saccharomonospora viridis (strain ATCC 15386 / DSM 43017 / JCM 3036 / NBRC 12207 / P101): 33 reactions and 104 genes.
The model assigns no subsystems; reactions are grouped by the KEGG pathway of their KEGG reaction, so a group may be only a fragment of its pathway. Arrows are two-way because the pipeline did not curate directions.

- ADP + phosphate + succinyl-CoA(5-) <=> CoA + succinate(2-) + ATP in the intracellular. Succinate:CoA ligase (ADP-forming) (EC 6.2.1.4, 6.2.1.5), encoded by Svir_04920 or Svir_04930.
- H(+) + succinate(2-) + FAD <=> H(+) + FADH2 + fumarate(2-) in the intracellular. Succinate:(acceptor) oxidoreductase (EC 1.3.5.1, 1.3.99.1), encoded by Svir_05350 or Svir_05360 or Svir_05370 or Svir_05380 or Svir_27740 or Svir_27750.
- H2O + fumarate(2-) <=> (S)-malate in the intracellular. (S)-malate hydro-lyase (fumarate-forming) (EC 4.2.1.2), encoded by Svir_24490 or Svir_31540 or MetaCyc_GHAV_2436_MONOMER or MetaCyc_GHAV_3141_MONOMER.
- H(+) + NADH(2-) + oxaloacetate <=> NAD(+) + (S)-malate in the intracellular. (S)-malate:NAD+ oxidoreductase (EC 1.1.1.299, 1.1.1.37, 1.1.1.38), encoded by Svir_19950 or MetaCyc_GHAV_1985_MONOMER.
- succinyl-CoA(5-) + (S)-malate <=> (S)-malyl-CoA + succinate(2-) in the intracellular. succinyl-CoA:malate CoA-transferase (EC 2.8.3.-), encoded by Svir_04920 or Svir_04930.
- acetyl-CoA(4-) + glyoxylate <=> (S)-malyl-CoA in the intracellular. (3S)-3-carboxy-3-hydroxypropanoyl-CoA glyoxylate-lyase (acetyl-CoA-forming) (EC 4.1.3.24), encoded by MetaCyc_GHAV_48_MONOMER.
- H(+) + NADH(2-) + acetoacetyl-CoA(4-) <=> (S)-3-hydroxybutanoyl-CoA(4-) + NAD(+) in the intracellular. (S)-3-Hydroxybutanoyl-CoA:NAD+ oxidoreductase (EC 1.1.1.157, 1.1.1.211, 1.1.1.35), encoded by Svir_30240 or Svir_16250 or Svir_26550 or Svir_28730 or Svir_28750.
- H2O + crotonoyl-CoA(4-) <=> (S)-3-hydroxybutanoyl-CoA(4-) in the intracellular. (S)-3-Hydroxybutanoyl-CoA hydro-lyase (EC 4.2.1.-, 4.2.1.116, 4.2.1.17, 4.2.1.55), encoded by Svir_22630 or Svir_28460 or Svir_30240 or Svir_32890 or MetaCyc_GHAV_637_MONOMER or MetaCyc_GHAV_1275_MONOMER or MetaCyc_GHAV_1509_MONOMER or MetaCyc_GHAV_1641_MONOMER or MetaCyc_GHAV_1775_MONOMER or MetaCyc_GHAV_1790_MONOMER or MetaCyc_GHAV_2250_MONOMER or MetaCyc_GHAV_2352_MONOMER or MetaCyc_GHAV_2641_MONOMER or MetaCyc_GHAV_2811_MONOMER or MetaCyc_GHAV_2932_MONOMER or MetaCyc_GHAV_3276_MONOMER or MetaCyc_GHAV_3304_MONOMER.
- H(+) + NADH(2-) + (6R)-5,10-methylenetetrahydrofolate <=> 5-methyltetrahydrofolate(2-) + NAD(+) in the intracellular. 5-methyltetrahydrofolate:NAD+ oxidoreductase (EC 1.5.1.20), encoded by Svir_27000 or MetaCyc_GHAV_1165_MONOMER or MetaCyc_GHAV_2687_MONOMER.
- H2O + cis-aconitate(3-) <=> isocitrate(3-) in the intracellular. isocitrate hydro-lyase (cis-aconitate-forming) (EC 4.2.1.3), encoded by Svir_22420 or Svir_23930.
- CO(2) + 2-oxoglutarate + NADPH <=> NADP(+) + isocitrate(3-) in the intracellular. Isocitrate:NADP+ oxidoreductase (decarboxylating) (EC 1.1.1.42), encoded by Svir_05050.
- (6R)-5,10-methylenetetrahydrofolate + NADP(+) <=> (6R)-5,10-methenyltetrahydrofolate + NADPH in the intracellular. 5,10-methylenetetrahydrofolate:NADP+ oxidoreductase (EC 1.5.1.5), encoded by Svir_05000 or Svir_11680 or MetaCyc_GHAV_500_MONOMER.
- H2O + (6R)-5,10-methenyltetrahydrofolate <=> H(+) + 10-formyltetrahydrofolate(2-) in the intracellular. 5,10-Methenyltetrahydrofolate 5-hydrolase (decyclizing) (EC 3.5.4.9, 6.3.4.3), encoded by Svir_05000 or Svir_11680 or MetaCyc_GHAV_1167_MONOMER.
- ATP + formate + (6S)-5,6,7,8-tetrahydrofolate <=> 10-formyltetrahydrofolate(2-) + ADP + phosphate in the intracellular. Formate:tetrahydrofolate ligase (ADP-forming) (EC 3.5.4.9, 6.3.4.3), encoded by Svir_04960 or Svir_04970 or MetaCyc_GHAV_1167_MONOMER.
- formate + NADP(+) <=> CO(2) + NADPH in the intracellular. formate:NADP+ oxidoreductase (EC 1.2.1.2, 1.2.1.43), encoded by Svir_19180 or Svir_19190 or MetaCyc_GHAV_1908_MONOMER or MetaCyc_GHAV_1909_MONOMER.
- 2 H(+) + CO(2) + 2 reduced ferredoxin + succinyl-CoA(5-) <=> CoA + 2 oxidized ferredoxin + 2-oxoglutarate in the intracellular. 2-oxoglutarate:ferredoxin oxidoreductase (decarboxylating) (EC 1.2.7.3), encoded by Svir_03320 or Svir_03330 or Svir_05750 or Svir_10490 or Svir_10500 or Svir_11020.
- CO(2) + reduced ferredoxin <=> oxidized ferredoxin + H2O + carbon monoxide(1+) in the intracellular. carbon-monoxide,water:ferredoxin oxidoreductase (EC 1.2.7.4), encoded by Svir_13110 or Svir_13130 or Svir_20080 or Svir_20090 or Svir_20900 or Svir_20910.
- H(+) + CO(2) + reduced ferredoxin + acetyl-CoA(4-) <=> CoA + oxidized ferredoxin + pyruvate in the intracellular. pyruvate:ferredoxin 2-oxidoreductase (CoA-acetylating) (EC 1.2.7.-, 1.2.7.1), encoded by Svir_05750 or Svir_10310 or Svir_10500 or Svir_11020 or Svir_14180 or Svir_21350 or Svir_21360 or Svir_38860 or Svir_38870 or Svir_38880.
- pyruvate + ATP + bicarbonate <=> H(+) + oxaloacetate + ADP + phosphate in the intracellular. Pyruvate:carbon-dioxide ligase (ADP-forming) (EC 6.4.1.1), encoded by Svir_09250 or MetaCyc_GHAV_924_MONOMER.
- CoA + citrate + ATP <=> acetyl-CoA(4-) + oxaloacetate + ADP + phosphate in the intracellular. acetyl-CoA:oxaloacetate C-acetyltransferase [(pro-S)-carboxymethyl-forming, ADP-phosphorylating] (EC 2.3.3.8, 4.1.3.6), encoded by Svir_33600 or Svir_33820 or Svir_00480 or Svir_18610.
- diphosphate(3-) + AMP + acetyl-CoA(4-) <=> CoA + acetate + ATP in the intracellular. Acetate:CoA ligase (AMP-forming) (EC 6.2.1.1), encoded by Svir_22620 or Svir_36010 or MetaCyc_GHAV_3585_MONOMER.
- acetyl phosphate(2-) + ADP <=> acetate + ATP in the intracellular. ATP:acetate phosphotransferase (EC 2.7.2.1, 2.7.2.15), no gene assigned.
- CoA + acetoacetyl-CoA(4-) <=> 2 acetyl-CoA(4-) in the intracellular. Acetyl-CoA:acetyl-CoA C-acetyltransferase (EC 2.3.1.16, 2.3.1.9), encoded by Svir_18000 or Svir_18950 or Svir_20230 or Svir_28550 or Svir_30250 or Svir_31900 or Svir_38960.
- H(+) + malonyl-CoA(5-) + ADP + phosphate <=> acetyl-CoA(4-) + ATP + bicarbonate in the intracellular. Acetyl-CoA:carbon-dioxide ligase (ADP-forming) (EC 6.4.1.2), encoded by Svir_21690 or Svir_33750 or Svir_33760 or Svir_33770 or Svir_05850 or Svir_30510.
- H(+) + (S)-methylmalonyl-CoA(5-) + ADP + phosphate <=> ATP + bicarbonate + propionyl-CoA(4-) in the intracellular. Propanoyl-CoA:carbon-dioxide ligase (ADP-forming) (EC 6.4.1.3), encoded by Svir_05890 or Svir_16520.
- CoA + acetyl phosphate(2-) <=> acetyl-CoA(4-) + phosphate in the intracellular. acetyl-CoA:phosphate acetyltransferase (EC 2.3.1.8), no gene assigned.
- H(+) + oxaloacetate + phosphate <=> CO(2) + H2O + phosphoenolpyruvate in the intracellular. phosphate:oxaloacetate carboxy-lyase (adding phosphate;phosphoenolpyruvate-forming) (EC 4.1.1.31), encoded by Svir_39080.
- H2O + pyruvate + ATP <=> 2 H(+) + AMP + phosphoenolpyruvate + phosphate in the intracellular. ATP:pyruvate,water phosphotransferase (EC 2.7.9.2), encoded by Svir_24770.
- H(+) + 3-oxopropanoate + NADPH <=> NADP(+) + 3-hydroxypropanoate in the intracellular. 3-hydroxypropionate:NADP+ oxidoreductase (EC 1.1.1.-, 1.1.1.298), encoded by MetaCyc_GHAV_263_MONOMER.
- H2O + cis-aconitate(3-) <=> citrate in the intracellular. citrate hydro-lyase (cis-aconitate-forming) (EC 4.2.1.3, 4.2.1.4), encoded by Svir_22420 or Svir_23930 or MetaCyc_GHAV_2380_MONOMER or MetaCyc_GHAV_2229_MONOMER.
- succinyl-CoA(5-) <=> (R)-methylmalonyl-CoA(5-) in the intracellular. (R)-Methylmalonyl-CoA CoA-carbonylmutase (EC 5.4.99.2), encoded by Svir_05670 or Svir_05680 or Svir_24570.
- (R)-methylmalonyl-CoA(5-) <=> (S)-methylmalonyl-CoA(5-) in the intracellular. Methylmalonyl-CoA epimerase (EC 5.1.99.1), encoded by Svir_28560.
- H2O + acryloyl-CoA(4-) <=> 3-hydroxypropanoyl-CoA(4-) in the intracellular. 3-Hydroxypropionyl-CoA hydro-lyase (EC 4.2.1.116, 4.2.1.17), encoded by Svir_22630 or Svir_28460 or Svir_30240 or Svir_32890.

Genes: Svir_22620, Svir_36010, MetaCyc_GHAV_3585_MONOMER, Svir_03320, Svir_03330, Svir_05750, Svir_10490, Svir_10500, Svir_11020, Svir_04920, Svir_04930, Svir_24490, Svir_31540, MetaCyc_GHAV_2436_MONOMER, MetaCyc_GHAV_3141_MONOMER, Svir_22420, Svir_23930, MetaCyc_GHAV_2380_MONOMER, MetaCyc_GHAV_2229_MONOMER, Svir_19950, MetaCyc_GHAV_1985_MONOMER, Svir_09250, MetaCyc_GHAV_924_MONOMER, Svir_30240, Svir_16250, Svir_26550, Svir_28730, Svir_28750, Svir_22630, Svir_28460, Svir_32890, MetaCyc_GHAV_637_MONOMER, MetaCyc_GHAV_1275_MONOMER, MetaCyc_GHAV_1509_MONOMER, MetaCyc_GHAV_1641_MONOMER, MetaCyc_GHAV_1775_MONOMER, MetaCyc_GHAV_1790_MONOMER, MetaCyc_GHAV_2250_MONOMER, MetaCyc_GHAV_2352_MONOMER, MetaCyc_GHAV_2641_MONOMER, MetaCyc_GHAV_2811_MONOMER, MetaCyc_GHAV_2932_MONOMER, MetaCyc_GHAV_3276_MONOMER, MetaCyc_GHAV_3304_MONOMER, Svir_18000, Svir_18950, Svir_20230, Svir_28550, Svir_30250, Svir_31900, Svir_38960, Svir_05670, Svir_05680, Svir_24570, Svir_28560, Svir_05890, Svir_16520, Svir_05050, Svir_21690, Svir_33750, Svir_33760, Svir_33770, Svir_05850, Svir_30510, Svir_05350, Svir_05360, Svir_05370, Svir_05380, Svir_27740, Svir_27750, Svir_27000, MetaCyc_GHAV_1165_MONOMER, MetaCyc_GHAV_2687_MONOMER, Svir_05000, Svir_11680, MetaCyc_GHAV_1167_MONOMER, MetaCyc_GHAV_500_MONOMER, Svir_13110, Svir_13130, Svir_20080, Svir_20090, Svir_20900, Svir_20910, Svir_04960, Svir_04970, Svir_10310, Svir_14180, Svir_21350, Svir_21360, Svir_38860, Svir_38870, Svir_38880, Svir_33600, Svir_33820, Svir_00480, Svir_18610, Svir_39080, Svir_24770, Svir_19180, Svir_19190, MetaCyc_GHAV_1908_MONOMER, MetaCyc_GHAV_1909_MONOMER, MetaCyc_GHAV_263_MONOMER, MetaCyc_GHAV_48_MONOMER

Subsystem: Carbon fixation pathways in prokaryotes